Pathway: Microbial metabolism in diverse environments - Kangiella koreensis
KEGG pathway kko01120
Organism: Kangiella koreensis (Prokaryotes > Bacteria > other Gammaproteobacteria > Kangiella)
The steps and any description are KEGG's general ones. This genome's genes are matched to them by orthology.
Class: Pathway map

Methylcitrate cycle (module M00982, complete in this genome):
1. Oxaloacetate + Propanoyl-CoA <=> 2-Methylcitrate. 2-Methylcitrate + CoA <=> Propanoyl-CoA + Oxaloacetate + H2O (R00931, EC 2.3.3.5). Catalysed by 2-methylcitrate synthase: Kkor_0999.
2. 2-Methylcitrate <=> 2-Methyl-trans-aconitate. 2-Methylcitrate <=> 2-Methyl-trans-aconitate + H2O (R11263, EC 4.2.1.117). Catalysed by 2-methylcitrate dehydratase (2-methyl-trans-aconitate forming): Kkor_1000.
3. 2-Methyl-trans-aconitate <=> (Z)-But-2-ene-1,2,3-tricarboxylate (R11264, EC 5.3.3.-). Catalysed by 2-methylaconitate isomerase: Kkor_1002.
  Alternative to steps 2-3: 2-Methylcitrate <=> (Z)-But-2-ene-1,2,3-tricarboxylate. 2-Methylcitrate <=> (Z)-But-2-ene-1,2,3-tricarboxylate + H2O (R04424, EC 4.2.1.79). Catalysed by 2-methylcitrate dehydratase: Kkor_1010.
4. (Z)-But-2-ene-1,2,3-tricarboxylate <=> (2S,3R)-3-Hydroxybutane-1,2,3-tricarboxylate. (2S,3R)-3-Hydroxybutane-1,2,3-tricarboxylate <=> (Z)-But-2-ene-1,2,3-tricarboxylate + H2O (R04425, EC 4.2.1.99). Catalysed by aconitate hydratase 2 / 2-methylisocitrate dehydratase: Kkor_1049; aconitate hydratase A / 2-methylisocitrate dehydratase: Kkor_2204.
5. (2S,3R)-3-Hydroxybutane-1,2,3-tricarboxylate <=> Succinate. (2S,3R)-3-Hydroxybutane-1,2,3-tricarboxylate <=> Pyruvate + Succinate (R00409, EC 4.1.3.30). Catalysed by methylisocitrate lyase: Kkor_0998.
6. Succinate <=> Fumarate. Quinone + Succinate <=> Hydroquinone + Fumarate (R02164, EC 1.3.5.1). Catalysed by succinate dehydrogenase flavoprotein subunit: Kkor_1543; succinate dehydrogenase iron-sulfur subunit: Kkor_1542; succinate dehydrogenase cytochrome b subunit: Kkor_1545; succinate dehydrogenase membrane anchor subunit: Kkor_1544.
7. Fumarate <=> (S)-Malate. (S)-Malate <=> Fumarate + H2O (R01082, EC 4.2.1.2). Catalysed by fumarate hydratase, class I: Kkor_0997; fumarate hydratase, class II: Kkor_1778.
8. (S)-Malate <=> Oxaloacetate. (S)-Malate + NAD+ <=> Oxaloacetate + NADH + H+ (R00342, EC 1.1.1.37). Catalysed by malate dehydrogenase: Kkor_2420.

Assimilatory sulfate reduction, sulfate => H2S (module M00176, complete in this genome):
1. Sulfate <=> Adenylyl sulfate. ATP + Sulfate <=> Diphosphate + Adenylyl sulfate (R00529, EC 2.7.7.4). Catalysed by sulfate adenylyltransferase subunit 1: Kkor_0934; sulfate adenylyltransferase subunit 2: Kkor_0933.
2. Adenylyl sulfate <=> 3'-Phosphoadenylyl sulfate. ATP + Adenylyl sulfate <=> ADP + 3'-Phosphoadenylyl sulfate (R00509, EC 2.7.1.25). Catalysed by adenylylsulfate kinase: Kkor_0936.
3. 3'-Phosphoadenylyl sulfate <=> Sulfite. Thioredoxin + 3'-Phosphoadenylyl sulfate <=> Thioredoxin disulfide + Sulfite + Adenosine 3',5'-bisphosphate (R02021, EC 1.8.4.8). Catalysed by phosphoadenosine phosphosulfate reductase: Kkor_0728.
4. Sulfite <=> Hydrogen sulfide. Hydrogen sulfide + 3 NADP+ + 3 H2O <=> Sulfite + 3 NADPH + 3 H+ (R00858, EC 1.8.1.2). Catalysed by sulfite reductase (NADPH) flavoprotein alpha-component: Kkor_0726; sulfite reductase (NADPH) hemoprotein beta-component: Kkor_0727.

Reductive pentose phosphate cycle (Calvin cycle) (module M00165, partly present):
1. CO2 + D-Ribulose 1,5-bisphosphate <=> 3-Phospho-D-glycerate. Reaction R00024. No gene is listed for this step.
2. 3-Phospho-D-glycerate <=> 3-Phospho-D-glyceroyl phosphate. ATP + 3-Phospho-D-glycerate <=> ADP + 3-Phospho-D-glyceroyl phosphate (R01512, EC 2.7.2.3). Catalysed by phosphoglycerate kinase: Kkor_2481.
3. 3-Phospho-D-glyceroyl phosphate <=> D-Glyceraldehyde 3-phosphate. D-Glyceraldehyde 3-phosphate + Orthophosphate + NAD+ <=> 3-Phospho-D-glyceroyl phosphate + NADH + H+ (R01061, EC 1.2.1.12). Catalysed by glyceraldehyde 3-phosphate dehydrogenase (phosphorylating): Kkor_2482.
4. D-Glyceraldehyde 3-phosphate <=> Glycerone phosphate (R01015, EC 5.3.1.1). Catalysed by triosephosphate isomerase (TIM): Kkor_2353.
5. D-Glyceraldehyde 3-phosphate + Glycerone phosphate <=> D-Fructose 1,6-bisphosphate. D-Fructose 1,6-bisphosphate <=> Glycerone phosphate + D-Glyceraldehyde 3-phosphate (R01068, EC 4.1.2.13). Catalysed by fructose-bisphosphate aldolase, class II: Kkor_2480.
6. D-Fructose 1,6-bisphosphate <=> D-Fructose 6-phosphate. Reaction R00762. No gene is listed for this step.
7. D-Fructose 6-phosphate + D-Glyceraldehyde 3-phosphate <=> D-Erythrose 4-phosphate + D-Xylulose 5-phosphate (R01067, EC 2.2.1.1). Catalysed by transketolase: Kkor_2483.
8. D-Erythrose 4-phosphate + Glycerone phosphate <=> Sedoheptulose 1,7-bisphosphate. Sedoheptulose 1,7-bisphosphate <=> Glycerone phosphate + D-Erythrose 4-phosphate (R01829, EC 4.1.2.13). Catalysed by fructose-bisphosphate aldolase, class II: Kkor_2480.
9. From the product of step 7: D-Erythrose 4-phosphate + D-Fructose 6-phosphate <=> Sedoheptulose 7-phosphate + D-Glyceraldehyde 3-phosphate. Reaction R08575. No gene is listed for this step.
10. From the product of step 8: Sedoheptulose 1,7-bisphosphate <=> Sedoheptulose 7-phosphate. Reaction R01845. No gene is listed for this step.
11. Sedoheptulose 7-phosphate + D-Glyceraldehyde 3-phosphate <=> D-Ribose 5-phosphate + D-Xylulose 5-phosphate (R01641, EC 2.2.1.1). Catalysed by transketolase: Kkor_2483.
12. D-Ribose 5-phosphate <=> D-Ribulose 5-phosphate (R01056, EC 5.3.1.6). Catalysed by ribose 5-phosphate isomerase A: Kkor_2473.
13. From the product of step 11: D-Xylulose 5-phosphate <=> D-Ribulose 5-phosphate. D-Ribulose 5-phosphate <=> D-Xylulose 5-phosphate (R01529, EC 5.1.3.1). Catalysed by ribulose-phosphate 3-epimerase: Kkor_0151.
14. D-Ribulose 5-phosphate <=> D-Ribulose 1,5-bisphosphate. Reaction R01523. No gene is listed for this step.

Reductive citrate cycle (Arnon-Buchanan cycle) (module M00173, partly present):
1. Acetyl-CoA <=> Pyruvate. Reaction R01196 or R10866. No gene is listed for this step.
2. Pyruvate <=> Phosphoenolpyruvate. ATP + Pyruvate + H2O <=> AMP + Phosphoenolpyruvate + Orthophosphate (R00199, EC 2.7.9.2). Catalysed by pyruvate, water dikinase: Kkor_1420.
3. Phosphoenolpyruvate <=> Oxaloacetate. Reaction R00345. No gene is listed for this step.
4. Oxaloacetate <=> (S)-Malate. Reaction R00342 (Kkor_2420), as in step 8 of module M00982.
5. (S)-Malate <=> Fumarate. Reaction R01082 (Kkor_0997, Kkor_1778), as in step 7 of module M00982.
6. Fumarate <=> Succinate. Reaction R02164 (Kkor_1543, Kkor_1542, Kkor_1545, Kkor_1544), as in step 6 of module M00982.
7. Succinate <=> Succinyl-CoA. ATP + Succinate + CoA <=> ADP + Orthophosphate + Succinyl-CoA (R00405, EC 6.2.1.5). Catalysed by succinyl-CoA synthetase alpha subunit: Kkor_1538; succinyl-CoA synthetase beta subunit: Kkor_1539.
8. Succinyl-CoA <=> 2-Oxoglutarate. Reaction R01197. No gene is listed for this step.
9. 2-Oxoglutarate <=> Isocitrate. Isocitrate + NADP+ <=> 2-Oxoglutarate + CO2 + NADPH + H+ (R00267, EC 1.1.1.42). Catalysed by isocitrate dehydrogenase: Kkor_1100.
10. Isocitrate <=> cis-Aconitate. Isocitrate <=> cis-Aconitate + H2O (R01900, EC 4.2.1.3). Catalysed by aconitate hydratase: Kkor_2204; aconitate hydratase 2 / 2-methylisocitrate dehydratase: Kkor_1049.
11. cis-Aconitate <=> Citrate. Citrate <=> cis-Aconitate + H2O (R01325, EC 4.2.1.3). Catalysed by aconitate hydratase: Kkor_2204; aconitate hydratase 2 / 2-methylisocitrate dehydratase: Kkor_1049.
12. Citrate <=> (3S)-Citryl-CoA. Reaction R01322. No gene is listed for this step.
13. (3S)-Citryl-CoA <=> Oxaloacetate + Acetyl-CoA. Reaction R00354. No gene is listed for this step.

Denitrification, nitrate => nitrogen (module M00529, partly present):
1. Nitrate <=> Nitrite. Nitrite + Acceptor + H2O <=> Nitrate + Reduced acceptor (R00798, EC 1.7.99.-). Catalysed by nitrate reductase / nitrite oxidoreductase, alpha subunit: Kkor_1343; nitrate reductase / nitrite oxidoreductase, beta subunit: Kkor_1342; nitrate reductase gamma subunit: Kkor_1340.
2. Nitrite <=> Nitric oxide. Nitric oxide + H2O + Ferricytochrome c <=> Nitrite + Ferrocytochrome c + H+ (R00783, EC 1.7.2.1). Catalysed by nitrite reductase (NO-forming): Kkor_2024; nitrite reductase (NO-forming) / hydroxylamine reductase: Kkor_2088. Alternatively: Nitric oxide + H2O + Oxidized azurin <=> Nitrite + Reduced azurin + H+ (R00785, EC 1.7.2.1). Catalysed by nitrite reductase (NO-forming): Kkor_2024; nitrite reductase (NO-forming) / hydroxylamine reductase: Kkor_2088.
3. Nitric oxide <=> Nitrous oxide. 2 Nitric oxide + 2 Ferrocytochrome c + 2 H+ <=> Nitrous oxide + 2 Ferricytochrome c + H2O (R00294, EC 1.7.2.5). Catalysed by nitric oxide reductase subunit B: Kkor_2038.
4. Nitrous oxide <=> Nitrogen. Reaction R02804. No gene is listed for this step.

Further reactions:
  Acetyl-CoA <=> Malonyl-CoA. ATP + Acetyl-CoA + HCO3- <=> ADP + Orthophosphate + Malonyl-CoA (R00742, EC 6.4.1.2). Catalysed by acetyl-CoA carboxylase, biotin carboxylase subunit: Kkor_0254; acetyl-CoA carboxylase carboxyl transferase subunit alpha: Kkor_1878; acetyl-CoA carboxylase carboxyl transferase subunit beta: Kkor_1484; acetyl-CoA carboxylase biotin carboxyl carrier protein: Kkor_0255.
  3-Hydroxypropionyl-CoA <=> Propenoyl-CoA. 3-Hydroxypropionyl-CoA <=> Propenoyl-CoA + H2O (R03045, EC 4.2.1.17). Catalysed by 3-hydroxyacyl-CoA dehydrogenase / enoyl-CoA hydratase / 3-hydroxybutyryl-CoA epimerase: Kkor_1978; 3-hydroxyacyl-CoA dehydrogenase / enoyl-CoA hydratase / 3-hydroxybutyryl-CoA epimerase / enoyl-CoA isomerase: Kkor_0013.
  Propenoyl-CoA <=> Propanoyl-CoA. Propanoyl-CoA + NADP+ <=> Propenoyl-CoA + NADPH + H+ (R00919, EC 1.3.1.-). Catalysed by acrylyl-CoA reductase (NADPH): Kkor_0732.
  L-erythro-3-Methylmalyl-CoA <=> 2-Methylfumaryl-CoA. L-erythro-3-Methylmalyl-CoA <=> 2-Methylfumaryl-CoA + H2O (R05076, EC 4.2.1.148). Catalysed by 2-methylfumaryl-CoA hydratase: Kkor_1561.
  Crotonoyl-CoA <=> (S)-3-Hydroxybutanoyl-CoA. (S)-3-Hydroxybutanoyl-CoA <=> Crotonoyl-CoA + H2O (R03026, EC 4.2.1.17). Catalysed by 3-hydroxyacyl-CoA dehydrogenase / enoyl-CoA hydratase / 3-hydroxybutyryl-CoA epimerase: Kkor_1978; 3-hydroxyacyl-CoA dehydrogenase / enoyl-CoA hydratase / 3-hydroxybutyryl-CoA epimerase / enoyl-CoA isomerase: Kkor_0013.
  (S)-3-Hydroxybutanoyl-CoA <=> Acetoacetyl-CoA. (S)-3-Hydroxybutanoyl-CoA + NAD+ <=> Acetoacetyl-CoA + NADH + H+ (R01975, EC 1.1.1.35). Catalysed by 3-hydroxyacyl-CoA dehydrogenase / enoyl-CoA hydratase / 3-hydroxybutyryl-CoA epimerase: Kkor_1978; 3-hydroxyacyl-CoA dehydrogenase / enoyl-CoA hydratase / 3-hydroxybutyryl-CoA epimerase / enoyl-CoA isomerase: Kkor_0013.
  Acetoacetyl-CoA <=> Acetyl-CoA. 2 Acetyl-CoA <=> CoA + Acetoacetyl-CoA (R00238, EC 2.3.1.16, 2.3.1.9). Catalysed by acetyl-CoA C-acetyltransferase: Kkor_1060; acetyl-CoA acyltransferase: Kkor_0014, Kkor_1979.
  2-Hydroxymuconate semialdehyde <=> 2-Hydroxymuconate. 2-Hydroxymuconate semialdehyde + NAD+ + H2O <=> 2-Hydroxymuconate + NADH + H+ (R02762, EC 1.2.1.85). Catalysed by aminomuconate-semialdehyde/2-hydroxymuconate-6-semialdehyde dehydrogenase: Kkor_0387.
  2-Hydroxy-2,4-pentadienoate <=> 4-Hydroxy-2-oxopentanoate. 2-Hydroxy-2,4-pentadienoate + H2O <=> 4-Hydroxy-2-oxopentanoate (R02601, EC 4.2.1.80). Catalysed by 2-keto-4-pentenoate hydratase: Kkor_0181.
  2-Hydroxy-5-methyl-cis,cis-muconic semialdehyde <=> 2-Hydroxy-5-methyl-cis,cis-muconate. 2-Hydroxy-5-methyl-cis,cis-muconic semialdehyde + NAD+ + H2O <=> 2-Hydroxy-5-methyl-cis,cis-muconate + NADH + H+ (R05353, EC 1.2.1.85). Catalysed by aminomuconate-semialdehyde/2-hydroxymuconate-6-semialdehyde dehydrogenase: Kkor_0387.
  Oxaloacetate + Acetyl-CoA <=> Citrate. Citrate + CoA <=> Acetyl-CoA + H2O + Oxaloacetate (R00351, EC 2.3.3.1, 2.3.3.5). Catalysed by citrate synthase: Kkor_1546; 2-methylcitrate synthase: Kkor_0999.
  Isocitrate <=> Oxalosuccinate. Isocitrate + NADP+ <=> Oxalosuccinate + NADPH + H+ (R01899, EC 1.1.1.42). Catalysed by isocitrate dehydrogenase: Kkor_1100.
  Oxalosuccinate <=> 2-Oxoglutarate. Oxalosuccinate <=> 2-Oxoglutarate + CO2 (R00268, EC 1.1.1.42). Catalysed by isocitrate dehydrogenase: Kkor_1100.
  2-Oxoglutarate <=> L-Glutamate. L-Glutamate + NADP+ + H2O <=> 2-Oxoglutarate + Ammonia + NADPH + H+ (R00248, EC 1.4.1.4). Catalysed by glutamate dehydrogenase (NADP+): Kkor_2077.
  5-Oxopentanoate <=> Glutarate. 5-Oxopentanoate + NAD+ + H2O <=> Glutarate + NADH + H+ (R02401, EC 1.2.1.20). Catalysed by succinate-semialdehyde dehydrogenase / glutarate-semialdehyde dehydrogenase: Kkor_1369.
  Glutaryl-CoA <=> Crotonoyl-CoA. Glutaryl-CoA + Electron-transferring flavoprotein <=> Crotonoyl-CoA + Reduced electron-transferring flavoprotein + CO2 (R02488, EC 1.3.8.6). Catalysed by glutaryl-CoA dehydrogenase: Kkor_1207.
  L-2-Aminoadipate 6-semialdehyde <=> L-2-Aminoadipate (R13037). Catalysed by L-aminoadipate-semialdehyde dehydrogenase: Kkor_1134.
  Glycine <=> L-Serine. 5,10-Methylenetetrahydrofolate + Glycine + H2O <=> Tetrahydrofolate + L-Serine (R00945, EC 2.1.2.1). Catalysed by glycine hydroxymethyltransferase: Kkor_0469.
  Hydroxypyruvate <=> D-Glycerate. D-Glycerate + NAD+ <=> Hydroxypyruvate + NADH + H+ (R01388, EC 1.1.1.29). Catalysed by glycerate dehydrogenase: Kkor_0180.
  2-Phospho-D-glycerate <=> Phosphoenolpyruvate. 2-Phospho-D-glycerate <=> Phosphoenolpyruvate + H2O (R00658, EC 4.2.1.11). Catalysed by enolase 1/2/3: Kkor_0851.
  5-Carboxy-2-pentenoyl-CoA <=> (3S)-3-Hydroxyadipyl-CoA. 5-Carboxy-2-pentenoyl-CoA + H2O <=> (3S)-3-Hydroxyadipyl-CoA (R06942, EC 4.2.1.17). Catalysed by 3-hydroxyacyl-CoA dehydrogenase / enoyl-CoA hydratase / 3-hydroxybutyryl-CoA epimerase: Kkor_1978; 3-hydroxyacyl-CoA dehydrogenase / enoyl-CoA hydratase / 3-hydroxybutyryl-CoA epimerase / enoyl-CoA isomerase: Kkor_0013.
  (3S)-3-Hydroxyadipyl-CoA <=> 3-Oxoadipyl-CoA. (3S)-3-Hydroxyadipyl-CoA + NAD+ <=> 3-Oxoadipyl-CoA + NADH + H+ (R06941, EC 1.1.1.35). Catalysed by 3-hydroxyacyl-CoA dehydrogenase / enoyl-CoA hydratase / 3-hydroxybutyryl-CoA epimerase: Kkor_1978; 3-hydroxyacyl-CoA dehydrogenase / enoyl-CoA hydratase / 3-hydroxybutyryl-CoA epimerase / enoyl-CoA isomerase: Kkor_0013.
  3-Oxoadipyl-CoA <=> Succinyl-CoA. Succinyl-CoA + Acetyl-CoA <=> CoA + 3-Oxoadipyl-CoA (R00829, EC 2.3.1.16). Catalysed by acetyl-CoA acyltransferase: Kkor_0014, Kkor_1979.
  Acetate <=> Acetyl-CoA. ATP + Acetate + CoA <=> AMP + Diphosphate + Acetyl-CoA (R00235, EC 6.2.1.1). Catalysed by acetyl-CoA synthetase: Kkor_0349, Kkor_1563.
  10-Formyltetrahydrofolate <=> 5,10-Methenyltetrahydrofolate. 5,10-Methenyltetrahydrofolate + H2O <=> 10-Formyltetrahydrofolate + H+ (R01655, EC 3.5.4.9). Catalysed by methylenetetrahydrofolate dehydrogenase (NADP+) / methenyltetrahydrofolate cyclohydrolase: Kkor_1959.
  5,10-Methenyltetrahydrofolate <=> 5,10-Methylenetetrahydrofolate. 5,10-Methylenetetrahydrofolate + NADP+ <=> 5,10-Methenyltetrahydrofolate + NADPH (R01220, EC 1.5.1.5). Catalysed by methylenetetrahydrofolate dehydrogenase (NADP+) / methenyltetrahydrofolate cyclohydrolase: Kkor_1959.
  5,10-Methylenetetrahydrofolate <=> 5-Methyltetrahydrofolate. 5-Methyltetrahydrofolate + NAD+ <=> 5,10-Methylenetetrahydrofolate + NADH + H+ (R07168, EC 1.5.1.54). Catalysed by methylenetetrahydrofolate reductase (NADH): Kkor_1610.
  (2R)-3-Sulfolactate <=> 3-Sulfopyruvate. (2R)-3-Sulfolactate + NAD+ <=> 3-Sulfopyruvate + NADH + H+ (R07136, EC 1.1.1.37). Catalysed by malate dehydrogenase: Kkor_2420.
  L-Aspartate <=> 4-Phospho-L-aspartate. ATP + L-Aspartate <=> ADP + 4-Phospho-L-aspartate (R00480, EC 2.7.2.4). Catalysed by aspartate kinase: Kkor_2143; bifunctional aspartokinase / homoserine dehydrogenase 2: Kkor_1611; bifunctional diaminopimelate decarboxylase / aspartate kinase: Kkor_2143, Kkor_1828.
  4-Phospho-L-aspartate <=> L-Aspartate 4-semialdehyde. L-Aspartate 4-semialdehyde + Orthophosphate + NADP+ <=> 4-Phospho-L-aspartate + NADPH + H+ (R02291, EC 1.2.1.11). Catalysed by aspartate-semialdehyde dehydrogenase: Kkor_1487.
  D-Fructose 6-phosphate <=> D-Fructose 1,6-bisphosphate. ATP + D-Fructose 6-phosphate <=> ADP + D-Fructose 1,6-bisphosphate (R00756, EC 2.7.1.11). Catalysed by ATP-dependent phosphofructokinase / diphosphate-dependent phosphofructokinase: Kkor_0601.
  Oxaloacetate <=> Phosphoenolpyruvate. ATP + Oxaloacetate <=> ADP + Phosphoenolpyruvate + CO2 (R00341, EC 4.1.1.49). Catalysed by phosphoenolpyruvate carboxykinase (ATP): Kkor_1676.
  3-(Methylthio)propanoyl-CoA <=> 3-(Methylthio)acryloyl-CoA. 3-(Methylthio)propanoyl-CoA + Acceptor <=> 3-(Methylthio)acryloyl-CoA + Reduced acceptor (R11130, EC 1.3.99.41). Catalysed by 3-(methylsulfanyl)propanoyl-CoA dehydrogenase: Kkor_1408.
  Nitrate <=> Nitrite. Nitrate + Hydroquinone <=> Nitrite + Quinone + H2O (R09497, EC 1.7.5.1). Catalysed by nitrate reductase / nitrite oxidoreductase, alpha subunit: Kkor_1343; nitrate reductase / nitrite oxidoreductase, beta subunit: Kkor_1342; nitrate reductase gamma subunit: Kkor_1340.
  Glycolate <=> Glyoxylate. Glycolate + NAD+ <=> Glyoxylate + NADH + H+ (R00717, EC 1.1.1.29). Catalysed by glycerate dehydrogenase: Kkor_0180.
  Fumarate + Acetoacetate <=> 4-Fumarylacetoacetate. Acetoacetate + Fumarate <=> 4-Fumarylacetoacetate + H2O (R01364, EC 3.7.1.2). Catalysed by fumarylacetoacetate (FAA) hydrolase: Kkor_1517.
  Pyruvate <=> Phosphoenolpyruvate. ATP + Pyruvate <=> ADP + Phosphoenolpyruvate (R00200, EC 2.7.1.40). Catalysed by pyruvate kinase: Kkor_1559.
  Pyruvate <=> Acetyl-CoA. Pyruvate + CoA + NAD+ <=> Acetyl-CoA + CO2 + NADH + H+ (R00209, EC 1.2.1.104). Catalysed by pyruvate dehydrogenase E1 component: Kkor_0712; dihydrolipoyl dehydrogenase: Kkor_0714; pyruvate dehydrogenase E2 component (dihydrolipoyllysine-residue acetyltransferase): Kkor_0713.
  Succinate semialdehyde <=> Succinate. Succinate semialdehyde + NAD+ + H2O <=> Succinate + NADH + H+ (R00713, EC 1.2.1.16). Catalysed by succinate-semialdehyde dehydrogenase / glutarate-semialdehyde dehydrogenase: Kkor_1369.
  Succinate semialdehyde <=> Succinate. Succinate semialdehyde + NADP+ + H2O <=> Succinate + NADPH + H+ (R00714, EC 1.2.1.16, 1.2.1.79). Catalysed by succinate-semialdehyde dehydrogenase / glutarate-semialdehyde dehydrogenase: Kkor_1369.
  L-Glutamate <=> 2-Oxoglutarate. L-Glutamate + NAD+ + H2O <=> 2-Oxoglutarate + Ammonia + NADH + H+ (R00243, EC 1.4.1.2). Catalysed by glutamate dehydrogenase: Kkor_1988.
  2-Oxoglutarate <=> Succinyl-CoA. 2-Oxoglutarate + CoA + NAD+ <=> Succinyl-CoA + CO2 + NADH + H+ (R08549, EC 1.2.1.105). Catalysed by 2-oxoglutarate dehydrogenase E1 component: Kkor_1541; dihydrolipoyl dehydrogenase: Kkor_0714; 2-oxoglutarate dehydrogenase E2 component (dihydrolipoamide succinyltransferase): Kkor_1540.
  L-Glutamate <=> L-Glutamyl-tRNA(Glu). tRNA(Glu) + L-Glutamate + ATP <=> L-Glutamyl-tRNA(Glu) + Diphosphate + AMP (R05578, EC 6.1.1.17). Catalysed by glutamyl-tRNA synthetase: Kkor_1475.
  L-Glutamyl-tRNA(Glu) <=> (S)-4-Amino-5-oxopentanoate. L-Glutamyl-tRNA(Glu) + NADPH + H+ <=> (S)-4-Amino-5-oxopentanoate + tRNA(Glu) + NADP+ (R04109, EC 1.2.1.70). Catalysed by glutamyl-tRNA reductase: Kkor_0630.
  (S)-4-Amino-5-oxopentanoate <=> 5-Aminolevulinate. 5-Aminolevulinate <=> (S)-4-Amino-5-oxopentanoate (R02272, EC 5.4.3.8). Catalysed by glutamate-1-semialdehyde 2,1-aminomutase: Kkor_0392.
  5-Aminolevulinate <=> Porphobilinogen. 2 5-Aminolevulinate <=> Porphobilinogen + 2 H2O (R00036, EC 4.2.1.24). Catalysed by porphobilinogen synthase: Kkor_2610.
  Porphobilinogen <=> Hydroxymethylbilane. 4 Porphobilinogen + H2O <=> Hydroxymethylbilane + 4 Ammonia (R00084, EC 2.5.1.61). Catalysed by hydroxymethylbilane synthase: Kkor_0168.
  Hydroxymethylbilane <=> Uroporphyrinogen III. Hydroxymethylbilane <=> Uroporphyrinogen III + H2O (R03165, EC 4.2.1.75). Catalysed by uroporphyrinogen-III synthase: Kkor_0167.
  Uroporphyrinogen III <=> Precorrin 2. 2 S-Adenosyl-L-methionine + Uroporphyrinogen III <=> 2 S-Adenosyl-L-homocysteine + Precorrin 2 (R03194, EC 2.1.1.107). Catalysed by uroporphyrin-III C-methyltransferase / precorrin-2 dehydrogenase / sirohydrochlorin ferrochelatase: Kkor_0729; uroporphyrin-III C-methyltransferase: Kkor_0166.
  Precorrin 2 <=> Sirohydrochlorin. Precorrin 2 + NAD+ <=> Sirohydrochlorin + NADH + H+ (R03947, EC 1.3.1.76). Catalysed by uroporphyrin-III C-methyltransferase / precorrin-2 dehydrogenase / sirohydrochlorin ferrochelatase: Kkor_0729.
  3-Phospho-D-glycerate <=> 3-Phosphonooxypyruvate. 3-Phospho-D-glycerate + NAD+ <=> 3-Phosphonooxypyruvate + NADH + H+ (R01513, EC 1.1.1.95). Catalysed by D-3-phosphoglycerate dehydrogenase / 2-oxoglutarate reductase: Kkor_2479.
  D-Fructose 6-phosphate <=> D-Fructose 1,6-bisphosphate. Diphosphate + D-Fructose 6-phosphate <=> Orthophosphate + D-Fructose 1,6-bisphosphate (R00764, EC 2.7.1.90). Catalysed by ATP-dependent phosphofructokinase / diphosphate-dependent phosphofructokinase: Kkor_0601.
  D-Ribose 5-phosphate <=> 5-Phospho-alpha-D-ribose 1-diphosphate. ATP + D-Ribose 5-phosphate <=> AMP + 5-Phospho-alpha-D-ribose 1-diphosphate (R01049, EC 2.7.6.1). Catalysed by ribose-phosphate pyrophosphokinase: Kkor_0626, Kkor_1311, Kkor_1365.
  L-Lysine <=> N6-Hydroxy-L-lysine. L-Lysine + Oxygen + NADPH + H+ <=> N6-Hydroxy-L-lysine + NADP+ + H2O (R00448, EC 1.14.13.59). Catalysed by lysine N6-hydroxylase: Kkor_2040.
  N6-Hydroxy-L-lysine <=> N6-Acetyl-N6-hydroxy-L-lysine. Acetyl-CoA + N6-Hydroxy-L-lysine <=> CoA + N6-Acetyl-N6-hydroxy-L-lysine (R03168, EC 2.3.1.102). Catalysed by acetyl CoA:N6-hydroxylysine acetyl transferase: Kkor_2042.
  N6-Acetyl-N6-hydroxy-L-lysine <=> N2-Citryl-N6-acetyl-N6-hydroxy-L-lysine. Citrate + N6-Acetyl-N6-hydroxy-L-lysine + ATP <=> N2-Citryl-N6-acetyl-N6-hydroxy-L-lysine + AMP + Diphosphate (R10090, EC 6.3.2.38). Catalysed by N2-citryl-N6-acetyl-N6-hydroxylysine synthase: Kkor_2043.
  N2-Citryl-N6-acetyl-N6-hydroxy-L-lysine <=> Aerobactin. N2-Citryl-N6-acetyl-N6-hydroxy-L-lysine + N6-Acetyl-N6-hydroxy-L-lysine + ATP <=> Aerobactin + AMP + Diphosphate (R10091, EC 6.3.2.39). Catalysed by aerobactin synthase: Kkor_2041.
  Glutaconyl-1-CoA <=> Crotonoyl-CoA. Glutaconyl-1-CoA <=> Crotonoyl-CoA + CO2 (R03028, EC 1.3.8.6, 7.2.4.5). Catalysed by carboxybiotin decarboxylase: Kkor_1246.
  D-Lysine <=> 6-Amino-2-oxohexanoate. D-Lysine + 2-Oxo acid <=> 6-Amino-2-oxohexanoate + D-Amino acid (R02851, EC 2.6.1.21). Catalysed by D-alanine transaminase: Kkor_0334.
  L-Serine <=> O-Acetyl-L-serine. L-Serine + Acetyl-CoA <=> O-Acetyl-L-serine + CoA (R00586, EC 2.3.1.30). Catalysed by serine O-acetyltransferase: Kkor_1508.
  Hydrogen sulfide + O-Acetyl-L-serine <=> Acetate + L-Cysteine. O-Acetyl-L-serine + Hydrogen sulfide <=> L-Cysteine + Acetate (R00897, EC 2.5.1.47). Catalysed by cysteine synthase: Kkor_0123, Kkor_1615.
  L-Serine <=> 5,10-Methylenetetrahydromethanopterin. L-Serine + 5,6,7,8-Tetrahydromethanopterin <=> 5,10-Methylenetetrahydromethanopterin + Glycine + H2O (R09099, EC 2.1.2.1). Catalysed by glycine hydroxymethyltransferase: Kkor_0469.
  2-Phospho-D-glycerate <=> 3-Phospho-D-glycerate (R01518, EC 5.4.2.12). Catalysed by 2,3-bisphosphoglycerate-independent phosphoglycerate mutase: Kkor_2299.
  Homogentisate <=> 4-Maleylacetoacetate. Homogentisate + Oxygen <=> 4-Maleylacetoacetate (R02519, EC 1.13.11.5). Catalysed by homogentisate 1,2-dioxygenase: Kkor_1518.
  4-Maleylacetoacetate <=> 4-Fumarylacetoacetate (R03181, EC 5.2.1.2). Catalysed by maleylacetoacetate isomerase: Kkor_1516.
  3-Fumarylpyruvate <=> Fumarate + Pyruvate. 3-Fumarylpyruvate + H2O <=> Fumarate + Pyruvate (R01085, EC 3.7.1.20). Catalysed by fumarylpyruvate hydrolase: Kkor_0591.
  4-Hydroxybenzoate <=> Phenol. 4-Hydroxybenzoate <=> Phenol + CO2 (R01238, EC 4.1.1.61). Catalysed by flavin prenyltransferase: Kkor_0603.
  S-(Hydroxymethyl)glutathione <=> S-Formylglutathione. S-(Hydroxymethyl)glutathione + NAD+ <=> S-Formylglutathione + NADH + H+ (R06983, EC 1.1.1.284). Catalysed by S-(hydroxymethyl)glutathione dehydrogenase / alcohol dehydrogenase: Kkor_2048.
  S-Formylglutathione <=> Formate. S-Formylglutathione + H2O <=> Formate + Glutathione (R00527, EC 3.1.2.12). Catalysed by S-formylglutathione hydrolase: Kkor_2047.
  L-Aspartate 4-semialdehyde <=> (2S,4S)-4-Hydroxy-2,3,4,5-tetrahydrodipicolinate. L-Aspartate 4-semialdehyde + Pyruvate <=> (2S,4S)-4-Hydroxy-2,3,4,5-tetrahydrodipicolinate + H2O (R10147, EC 4.3.3.7). Catalysed by 4-hydroxy-tetrahydrodipicolinate synthase: Kkor_1627.
  3-Hydroxypimeloyl-CoA <=> 3-Oxopimeloyl-CoA. 3-Hydroxypimeloyl-CoA + NAD+ <=> 3-Oxopimeloyl-CoA + NADH + H+ (R05305, EC 1.1.1.35). Catalysed by 3-hydroxyacyl-CoA dehydrogenase / enoyl-CoA hydratase / 3-hydroxybutyryl-CoA epimerase: Kkor_1978; 3-hydroxyacyl-CoA dehydrogenase / enoyl-CoA hydratase / 3-hydroxybutyryl-CoA epimerase / enoyl-CoA isomerase: Kkor_0013.
  3-Oxopimeloyl-CoA <=> Glutaryl-CoA. 3-Oxopimeloyl-CoA + CoA <=> Glutaryl-CoA + Acetyl-CoA (R05586, EC 2.3.1.16). Catalysed by acetyl-CoA acyltransferase: Kkor_0014, Kkor_1979.
  Ammonia <=> L-Glutamine. ATP + L-Glutamate + Ammonia <=> ADP + Orthophosphate + L-Glutamine (R00253, EC 6.3.1.2). Catalysed by glutamine synthetase: Kkor_2288.
  3'-Phosphoadenylyl sulfate <=> Adenylyl sulfate. 3'-Phosphoadenylyl sulfate + H2O <=> Adenylyl sulfate + Orthophosphate (R00508, EC 3.1.3.7). Catalysed by 3'(2'), 5'-bisphosphate nucleotidase: Kkor_0914.
  O-Succinyl-L-homoserine + Hydrogen sulfide <=> L-Homocysteine + Succinate (R01288, EC 2.5.1.48). Catalysed by cystathionine gamma-synthase: Kkor_1612.
  Hydrogen sulfide <=> Polysulfide. n Hydrogen sulfide + n Quinone <=> Polysulfide + n Hydroquinone (R10152, EC 1.8.5.4). Catalysed by sulfide:quinone oxidoreductase: Kkor_1448.
  Methanethiol <=> Dimethyl sulfide. S-Adenosyl-L-methionine + Methanethiol <=> S-Adenosyl-L-homocysteine + Dimethyl sulfide (R11546, EC 2.1.1.334). Catalysed by methanethiol S-methyltransferase: Kkor_2188.
  Thiosulfate <=> Sulfite. Thiosulfate + Cyanide ion <=> Sulfite + Thiocyanate (R01931, EC 2.8.1.1). Catalysed by thiosulfate sulfurtransferase: Kkor_0131, Kkor_0138; thiosulfate sulfurtransferase: Kkor_1124.
  O-Phospho-L-serine <=> L-Serine. O-Phospho-L-serine + H2O <=> L-Serine + Orthophosphate (R00582, EC 3.1.3.3). Catalysed by phosphoserine phosphatase: Kkor_2005.
  Ethanol <=> Acetaldehyde. Ethanol + NADP+ <=> Acetaldehyde + NADPH + H+ (R00746, EC 1.1.1.2). Catalysed by alcohol dehydrogenase (NADP+): Kkor_0616.
  Ethanol <=> Acetaldehyde. Ethanol + NAD+ <=> Acetaldehyde + NADH + H+ (R00754, EC 1.1.1.1). Catalysed by S-(hydroxymethyl)glutathione dehydrogenase / alcohol dehydrogenase: Kkor_2048.
  D-Fructose 1-phosphate <=> Glycerone phosphate. D-Fructose 1-phosphate <=> Glycerone phosphate + D-Glyceraldehyde (R02568, EC 4.1.2.13). Catalysed by fructose-bisphosphate aldolase, class II: Kkor_2480.
  D-Glucose 1-phosphate <=> alpha-D-Glucose 6-phosphate (R00959, EC 5.4.2.2). Catalysed by phosphomannomutase / phosphoglucomutase: Kkor_2220.
  Butanoyl-CoA <=> Crotonoyl-CoA. Butanoyl-CoA + NAD+ <=> Crotonoyl-CoA + NADH + H+ (R01171, EC 1.3.1.44). Catalysed by enoyl-[acyl-carrier protein] reductase / trans-2-enoyl-CoA reductase (NAD+): Kkor_0610.
  Butanoyl-CoA <=> Crotonoyl-CoA. Butanoyl-CoA + FAD <=> FADH2 + Crotonoyl-CoA (R01175, EC 1.3.8.1). Catalysed by butyryl-CoA dehydrogenase: Kkor_1059.
  L-Threonine <=> Glycine. L-Threonine <=> Glycine + Acetaldehyde (R00751, EC 4.1.2.48). Catalysed by threonine aldolase: Kkor_1108.
  L-Homoserine <=> L-Aspartate 4-semialdehyde. L-Homoserine + NAD+ <=> L-Aspartate 4-semialdehyde + NADH + H+ (R01773, EC 1.1.1.3). Catalysed by bifunctional aspartokinase / homoserine dehydrogenase 2: Kkor_1611.
  L-Homoserine <=> L-Aspartate 4-semialdehyde. L-Homoserine + NADP+ <=> L-Aspartate 4-semialdehyde + NADPH + H+ (R01775, EC 1.1.1.3). Catalysed by bifunctional aspartokinase / homoserine dehydrogenase 2: Kkor_1611.
  L-Homoserine <=> O-Succinyl-L-homoserine. Succinyl-CoA + L-Homoserine <=> CoA + O-Succinyl-L-homoserine (R01777, EC 2.3.1.46). Catalysed by homoserine O-acetyltransferase/O-succinyltransferase: Kkor_1613.
  N-Succinyl-LL-2,6-diaminoheptanedioate <=> LL-2,6-Diaminoheptanedioate. N-Succinyl-LL-2,6-diaminoheptanedioate + H2O <=> Succinate + LL-2,6-Diaminoheptanedioate (R02734, EC 3.5.1.18). Catalysed by succinyl-diaminopimelate desuccinylase: Kkor_1869, Kkor_1924.
  LL-2,6-Diaminoheptanedioate <=> meso-2,6-Diaminoheptanedioate (R02735, EC 5.1.1.7). Catalysed by diaminopimelate epimerase: Kkor_0175.
  meso-2,6-Diaminoheptanedioate <=> L-Lysine. meso-2,6-Diaminoheptanedioate <=> L-Lysine + CO2 (R00451, EC 4.1.1.20). Catalysed by diaminopimelate decarboxylase: Kkor_0146; bifunctional diaminopimelate decarboxylase / aspartate kinase: Kkor_2143, Kkor_1828.
  3-Hydroxy-3-(4-methylpent-3-en-1-yl)glutaryl-CoA <=> 7-Methyl-3-oxo-6-octenoyl-CoA. 3-Hydroxy-3-(4-methylpent-3-en-1-yl)glutaryl-CoA <=> 7-Methyl-3-oxo-6-octenoyl-CoA + Acetate (R08090, EC 4.1.3.4). Catalysed by hydroxymethylglutaryl-CoA lyase: Kkor_1055.
  7-Methyl-3-oxo-6-octenoyl-CoA <=> 5-Methylhex-4-enoyl-CoA + Acetyl-CoA. 7-Methyl-3-oxo-6-octenoyl-CoA + CoA <=> 5-Methylhex-4-enoyl-CoA + Acetyl-CoA (R08091, EC 2.3.1.16). Catalysed by acetyl-CoA acyltransferase: Kkor_0014, Kkor_1979.
  (2E)-5-Methylhexa-2,4-dienoyl-CoA <=> 3-Hydroxy-5-methylhex-4-enoyl-CoA. (2E)-5-Methylhexa-2,4-dienoyl-CoA + H2O <=> 3-Hydroxy-5-methylhex-4-enoyl-CoA (R08093, EC 4.2.1.17). Catalysed by 3-hydroxyacyl-CoA dehydrogenase / enoyl-CoA hydratase / 3-hydroxybutyryl-CoA epimerase: Kkor_1978; 3-hydroxyacyl-CoA dehydrogenase / enoyl-CoA hydratase / 3-hydroxybutyryl-CoA epimerase / enoyl-CoA isomerase: Kkor_0013.
  3-Hydroxy-5-methylhex-4-enoyl-CoA <=> 5-Methyl-3-oxo-4-hexenoyl-CoA. 3-Hydroxy-5-methylhex-4-enoyl-CoA + NAD+ <=> 5-Methyl-3-oxo-4-hexenoyl-CoA + NADH + H+ (R08094, EC 1.1.1.35). Catalysed by 3-hydroxyacyl-CoA dehydrogenase / enoyl-CoA hydratase / 3-hydroxybutyryl-CoA epimerase: Kkor_1978; 3-hydroxyacyl-CoA dehydrogenase / enoyl-CoA hydratase / 3-hydroxybutyryl-CoA epimerase / enoyl-CoA isomerase: Kkor_0013.
  5-Methyl-3-oxo-4-hexenoyl-CoA <=> 3-Methylcrotonyl-CoA. 5-Methyl-3-oxo-4-hexenoyl-CoA + CoA <=> 3-Methylcrotonyl-CoA + Acetyl-CoA (R08095, EC 2.3.1.16). Catalysed by acetyl-CoA acyltransferase: Kkor_0014, Kkor_1979.
  O-Phospho-L-serine <=> 3-Phosphonooxypyruvate. O-Phospho-L-serine + 2-Oxoglutarate <=> 3-Phosphonooxypyruvate + L-Glutamate (R04173, EC 2.6.1.52). Catalysed by phosphoserine aminotransferase: Kkor_0893.
  2,3,4,5-Tetrahydrodipicolinate <=> (2S,4S)-4-Hydroxy-2,3,4,5-tetrahydrodipicolinate. 2,3,4,5-Tetrahydrodipicolinate + NAD+ + H2O <=> (2S,4S)-4-Hydroxy-2,3,4,5-tetrahydrodipicolinate + NADH + H+ (R04198, EC 1.17.1.8). Catalysed by 4-hydroxy-tetrahydrodipicolinate reductase: Kkor_2387.
  2,3,4,5-Tetrahydrodipicolinate <=> (2S,4S)-4-Hydroxy-2,3,4,5-tetrahydrodipicolinate. 2,3,4,5-Tetrahydrodipicolinate + NADP+ + H2O <=> (2S,4S)-4-Hydroxy-2,3,4,5-tetrahydrodipicolinate + NADPH + H+ (R04199, EC 1.17.1.8). Catalysed by 4-hydroxy-tetrahydrodipicolinate reductase: Kkor_2387.
  2,3,4,5-Tetrahydrodipicolinate <=> N-Succinyl-2-L-amino-6-oxoheptanedioate. Succinyl-CoA + 2,3,4,5-Tetrahydrodipicolinate + H2O <=> CoA + N-Succinyl-2-L-amino-6-oxoheptanedioate (R04365, EC 2.3.1.117). Catalysed by 2,3,4,5-tetrahydropyridine-2,6-dicarboxylate N-succinyltransferase: Kkor_1922.
  N-Succinyl-LL-2,6-diaminoheptanedioate <=> N-Succinyl-2-L-amino-6-oxoheptanedioate. N-Succinyl-LL-2,6-diaminoheptanedioate + 2-Oxoglutarate <=> N-Succinyl-2-L-amino-6-oxoheptanedioate + L-Glutamate (R04475, EC 2.6.1.17). Catalysed by acetylornithine/N-succinyldiaminopimelate aminotransferase: Kkor_0788.
  trans-3-Chloro-2-propene-1-ol <=> trans-3-Chloroallyl aldehyde. trans-3-Chloro-2-propene-1-ol + NAD+ <=> trans-3-Chloroallyl aldehyde + NADH + H+ (R05233, EC 1.1.1.1). Catalysed by S-(hydroxymethyl)glutathione dehydrogenase / alcohol dehydrogenase: Kkor_2048.
  cis-3-Chloro-2-propene-1-ol <=> cis-3-Chloroallyl aldehyde. cis-3-Chloro-2-propene-1-ol + NAD+ <=> cis-3-Chloroallyl aldehyde + NADH + H+ (R05234, EC 1.1.1.1). Catalysed by S-(hydroxymethyl)glutathione dehydrogenase / alcohol dehydrogenase: Kkor_2048.
  Benzoylacetyl-CoA <=> Benzoyl-CoA. Benzoylacetyl-CoA + CoA <=> Benzoyl-CoA + Acetyl-CoA (R05506, EC 2.3.1.16). Catalysed by acetyl-CoA acyltransferase: Kkor_0014, Kkor_1979.
  1-Hydroxymethylnaphthalene <=> 1-Naphthaldehyde. 1-Hydroxymethylnaphthalene + NAD+ <=> 1-Naphthaldehyde + NADH + H+ (R06917, EC 1.1.1.1). Catalysed by S-(hydroxymethyl)glutathione dehydrogenase / alcohol dehydrogenase: Kkor_2048.
  (2-Naphthyl)methanol <=> 2-Naphthaldehyde. (2-Naphthyl)methanol + NAD+ <=> 2-Naphthaldehyde + NADH + H+ (R06927, EC 1.1.1.1). Catalysed by S-(hydroxymethyl)glutathione dehydrogenase / alcohol dehydrogenase: Kkor_2048.
  Phenylacetonitrile <=> Phenylacetic acid. Phenylacetonitrile + 2 H2O <=> Phenylacetic acid + Ammonia (R07855, EC 3.5.5.1). Catalysed by nitrilase: Kkor_0639.
  Benzonitrile <=> Benzoate. Benzonitrile + 2 H2O <=> Benzoate + Ammonia (R05591, EC 3.5.5.1). Catalysed by nitrilase: Kkor_0639.
  Links (R)-(+)-Citronellal and Citronellate. (R)-(+)-Citronellal + NAD+ + H2O <=> Citronellate + NADH + H+ (R08087, EC 1.2.1.-). Catalysed by citronellol/citronellal dehydrogenase: Kkor_0761.
  Links (S)-(-)-Citronellal and Citronellate. (S)-(-)-Citronellal + NAD+ + H2O <=> Citronellate + NADH + H+ (R08096, EC 1.2.1.-). Catalysed by citronellol/citronellal dehydrogenase: Kkor_0761.
  Links beta-Citronellol and (R)-(+)-Citronellal. beta-Citronellol + NAD+ <=> (R)-(+)-Citronellal + NADH + H+ (R10125, EC 1.1.1.-). Catalysed by citronellol/citronellal dehydrogenase: Kkor_0761.
  Links (-)-Citronellol and (S)-(-)-Citronellal. (-)-Citronellol + NAD+ <=> (S)-(-)-Citronellal + NADH + H+ (R10126, EC 1.1.1.-). Catalysed by citronellol/citronellal dehydrogenase: Kkor_0761.
  3,24-Dioxocholest-4-en-26-oyl-CoA <=> 3-Oxochol-4-en-24-oyl-CoA. 3,24-Dioxocholest-4-en-26-oyl-CoA + CoA <=> 3-Oxochol-4-en-24-oyl-CoA + Propanoyl-CoA (R13467, EC 2.3.1.16). Catalysed by acetyl-CoA acyltransferase: Kkor_0014, Kkor_1979.
  3,22-Dioxochol-4-en-24-oyl-CoA <=> 3-Oxopregnene-20-carboxyl-CoA. 3,22-Dioxochol-4-en-24-oyl-CoA + CoA <=> 3-Oxopregnene-20-carboxyl-CoA + Acetyl-CoA (R13471, EC 2.3.1.16). Catalysed by acetyl-CoA acyltransferase: Kkor_0014, Kkor_1979.
  3-[(3aS,4S,5R,7aS)-5-Hydroxy-7a-methyl-1-oxooctahydro-1H-inden-4-yl]-3-oxopropanoyl-CoA <=> (3aS,4S,5R,7aS)-5-Hydroxy-7a-methyl-1-oxooctahydro-1H-indene-4-carboxyl-CoA + Acetyl-CoA. 3-[(3aS,4S,5R,7aS)-5-Hydroxy-7a-methyl-1-oxooctahydro-1H-inden-4-yl]-3-oxopropanoyl-CoA + CoA <=> (3aS,4S,5R,7aS)-5-Hydroxy-7a-methyl-1-oxooctahydro-1H-indene-4-carboxyl-CoA + Acetyl-CoA (R13479, EC 2.3.1.16). Catalysed by acetyl-CoA acyltransferase: Kkor_0014, Kkor_1979.
  9-Carboxy-6-methyl-3,7-dioxononanoyl-CoA <=> 7-Carboxy-4-methyl-5-oxoheptanoyl-CoA. 9-Carboxy-6-methyl-3,7-dioxononanoyl-CoA + CoA <=> 7-Carboxy-4-methyl-5-oxoheptanoyl-CoA + Acetyl-CoA (R13483, EC 2.3.1.16). Catalysed by acetyl-CoA acyltransferase: Kkor_0014, Kkor_1979.

Other genes on the map:
  Kkor_1501: ferredoxin, 2Fe-2S [K04755]

Modules complete in this genome:
  Assimilatory sulfate reduction, sulfate => H2S (M00176)
  Methylcitrate cycle (M00982)
